A KEGG organism pathway
Organism: Pseudogemmobacter blasticus (Prokaryotes > Bacteria > Alphaproteobacteria > Pseudogemmobacter) (part 8 of 8)
Genes are placed on KEGG's reference pathway by orthology. The organism may not use every step.

Further reactions:
  Glutathione <=> R-S-Glutathione. RX + Glutathione <=> Halide + R-S-Glutathione (R03522, EC 2.5.1.18). Catalysed by glutathione S-transferase: B6K69_00300, B6K69_03855, B6K69_06350, B6K69_06665, B6K69_06805, B6K69_08570, B6K69_11860, B6K69_16435, B6K69_16590.
  R-S-Glutathione <=> R-S-Cysteinylglycine. R-S-Glutathione + H2O <=> R-S-Cysteinylglycine + L-Glutamate (R03916, EC 2.3.2.2). Catalysed by gamma-glutamyltranspeptidase / glutathione hydrolase: B6K69_11670.
  R-S-Cysteinylglycine <=> S-Substituted L-cysteine. R-S-Cysteinylglycine + H2O <=> S-Substituted L-cysteine + Glycine (R04951, EC 3.4.11.1, 3.4.11.2). Catalysed by leucyl aminopeptidase: B6K69_01850, B6K69_11720, B6K69_12275; aminopeptidase N: B6K69_03885.
  Glutathione disulfide <=> Glutathione. 2 Glutathione + NADP+ <=> Glutathione disulfide + NADPH + H+ (R00115, EC 1.8.1.7). Catalysed by glutathione reductase (NADPH): B6K69_16445.
  Glutathione <=> 5-Oxoproline + Cys-Gly. Glutathione <=> Cys-Gly + 5-Oxoproline (R11861, EC 4.3.2.7). Catalysed by glutathione-specific gamma-glutamylcyclotransferase: B6K69_14165.
  Glutathione disulfide <=> Glutathione. Hydrogen peroxide + 2 Glutathione <=> Glutathione disulfide + 2 H2O (R00274, EC 1.11.1.9). Catalysed by glutathione peroxidase: B6K69_05285.
  Glutathione disulfide <=> Glutathione. 2 Glutathione + ROOH <=> Glutathione disulfide + H2O + ROH (R12578, EC 1.11.1.27). Catalysed by glutaredoxin/glutathione-dependent peroxiredoxin: B6K69_08580.
  L-Fuculose 1-phosphate <=> Glycerone phosphate. L-Fuculose 1-phosphate <=> Glycerone phosphate + (S)-Lactaldehyde (R02262, EC 4.1.2.17). Catalysed by L-fuculose-phosphate aldolase: B6K69_11640.
  Peptide <=> L-Proline. Peptide + H2O <=> L-Proline + Peptide (R00135, EC 3.4.11.5). Catalysed by proline iminopeptidase: B6K69_09565.
  4-Hydroxy-2-oxoglutarate <=> Glyoxylate. 4-Hydroxy-2-oxoglutarate <=> Pyruvate + Glyoxylate (R00470, EC 4.1.3.42). Catalysed by 2-dehydro-3-deoxyphosphogluconate aldolase / (4S)-4-hydroxy-2-oxoglutarate aldolase: B6K69_00570.
  ITP <=> IMP. ITP + H2O <=> IMP + Diphosphate (R00720, EC 3.6.1.66). Catalysed by XTP/dITP diphosphohydrolase: B6K69_10870; nucleoside triphosphate diphosphatase: B6K69_01780.
  ITP <=> IDP. ATP + IDP <=> ADP + ITP (R00722, EC 2.7.4.6). Catalysed by nucleoside-diphosphate kinase: B6K69_01875.
  Ethanol <=> Acetaldehyde. Ethanol + NAD+ <=> Acetaldehyde + NADH + H+ (R00754, EC 1.1.1.1). Catalysed by S-(hydroxymethyl)glutathione dehydrogenase / alcohol dehydrogenase: B6K69_11315; alcohol dehydrogenase, propanol-preferring: B6K69_16350.
  Mannitol <=> D-Fructose. Mannitol + NAD+ <=> D-Fructose + NADH + H+ (R00868, EC 1.1.1.67). Catalysed by mannitol 2-dehydrogenase: B6K69_06745.
  D-Sorbitol <=> D-Fructose. D-Sorbitol + NAD+ <=> D-Fructose + NADH + H+ (R00875, EC 1.1.1.-). Catalysed by galactitol 2-dehydrogenase / sorbitol dehydrogenase: B6K69_06750.
  D-Ribose <=> D-Ribose 5-phosphate. ATP + D-Ribose <=> ADP + D-Ribose 5-phosphate (R01051, EC 2.7.1.15). Catalysed by ribokinase: B6K69_00315.
  O-Acetyl-L-homoserine <=> L-Homocysteine. O-Acetyl-L-homoserine + Hydrogen sulfide <=> L-Homocysteine + Acetate (R01287, EC 2.5.1.49). Catalysed by O-acetylhomoserine (thiol)-lyase: B6K69_13420, B6K69_15490.
  Acyl-[acyl-carrier protein] <=> trans-2,3-Dehydroacyl-[acyl-carrier protein]. Acyl-[acyl-carrier protein] + NADP+ <=> trans-2,3-Dehydroacyl-[acyl-carrier protein] + NADPH + H+ (R01404, EC 1.3.1.10). Catalysed by enoyl-[acyl-carrier protein] reductase I: B6K69_04675, B6K69_06130.
  D-Xylose <=> D-Xylulose (R01432, EC 5.3.1.5). Catalysed by xylose isomerase: B6K69_09590.
  Cob(I)alamin <=> Cobamide coenzyme. ATP + Cob(I)alamin <=> Triphosphate + Cobamide coenzyme (R01492, EC 2.5.1.17). Catalysed by cob(I)alamin adenosyltransferase: B6K69_12825; cob(I)alamin adenosyltransferase: B6K69_04455.
  Deoxycytidine <=> dCMP. dCMP + H2O <=> Deoxycytidine + Orthophosphate (R01664, EC 3.1.3.5, 3.1.3.89). Catalysed by 5'/3'-nucleotidase: B6K69_02830; 5'-nucleotidase: B6K69_10335; 5'-nucleotidase / UDP-sugar diphosphatase: B6K69_07485.
  Pyridoxal <=> Pyridoxamine. Pyridoxamine + H2O + Oxygen <=> Pyridoxal + Ammonia + Hydrogen peroxide (R01710, EC 1.4.3.5). Catalysed by pyridoxamine 5'-phosphate oxidase: B6K69_04670.
  Pyridoxal <=> Pyridoxine. Pyridoxine + Oxygen <=> Pyridoxal + Hydrogen peroxide (R01711, EC 1.4.3.5). Catalysed by pyridoxamine 5'-phosphate oxidase: B6K69_04670.
  (R)-S-Lactoylglutathione <=> (R)-Lactate. (R)-S-Lactoylglutathione + H2O <=> Glutathione + (R)-Lactate (R01736, EC 3.1.2.6). Catalysed by hydroxyacylglutathione hydrolase: B6K69_14520.
  O-Acetyl-L-homoserine <=> L-Homoserine. Acetyl-CoA + L-Homoserine <=> CoA + O-Acetyl-L-homoserine (R01776, EC 2.3.1.31). Catalysed by homoserine O-succinyltransferase/O-acetyltransferase: B6K69_01510.
  D-Glucosamine <=> D-Glucosamine 6-phosphate. ATP + D-Glucosamine <=> ADP + D-Glucosamine 6-phosphate (R01961, EC 2.7.1.8). Catalysed by glucosamine kinase: B6K69_10190.
  O-Acetyl-L-homoserine <=> L-Homocysteine. O-Acetyl-L-homoserine + Thiosulfate + Thioredoxin + H+ <=> L-Homocysteine + Sulfite + Thioredoxin disulfide + Acetate (R02026). Catalysed by O-acetylhomoserine (thiol)-lyase: B6K69_13420, B6K69_15490.
  Imidazole-4-acetaldehyde <=> Imidazole-4-acetate. Imidazole-4-acetaldehyde + NAD+ + H2O <=> Imidazole-4-acetate + NADH + H+ (R04065, EC 1.2.1.3). Catalysed by aldehyde dehydrogenase (NAD+): B6K69_00150, B6K69_09005, B6K69_13225, B6K69_16785.
  Nicotinamide-beta-riboside <=> Nicotinamide. Nicotinamide-beta-riboside + Orthophosphate <=> Nicotinamide + alpha-D-Ribose 1-phosphate (R02294, EC 2.4.2.1). Catalysed by purine-nucleoside phosphorylase: B6K69_06965; purine-nucleoside phosphorylase: B6K69_07545.
  Nicotinamide-beta-riboside <=> Nicotinamide D-ribonucleotide. Nicotinamide D-ribonucleotide + H2O <=> Nicotinamide-beta-riboside + Orthophosphate (R02323, EC 3.1.3.5). Catalysed by 5'/3'-nucleotidase: B6K69_02830; 5'-nucleotidase / UDP-sugar diphosphatase: B6K69_07485.
  Nicotinamide D-ribonucleotide <=> NAD+. NAD+ + H2O <=> AMP + Nicotinamide D-ribonucleotide (R00103, EC 3.6.1.22, 3.6.1.9). Catalysed by NAD+ diphosphatase: B6K69_08310; nucleoside triphosphate diphosphatase: B6K69_01780.
  Nicotinamide D-ribonucleotide <=> NAD+. ATP + Nicotinamide D-ribonucleotide <=> Diphosphate + NAD+ (R00137, EC 2.7.7.18). Catalysed by nicotinate-nucleotide adenylyltransferase: B6K69_07160.
  Nicotinamide D-ribonucleotide <=> Nicotinate D-ribonucleotide. Nicotinamide D-ribonucleotide + H2O <=> Nicotinate D-ribonucleotide + Ammonia (R02322, EC 3.5.1.42). Catalysed by nicotinamide-nucleotide amidase: B6K69_02165.
  2-Dehydro-3-deoxy-L-rhamnonate <=> 2,4-Diketo-3-deoxy-L-fuconate. 2-Dehydro-3-deoxy-L-rhamnonate + NAD+ <=> 2,4-Diketo-3-deoxy-L-fuconate + NADH + H+ (R11339, EC 1.1.1.401). Catalysed by 2-dehydro-3-deoxy-L-rhamnonate dehydrogenase (NAD+): B6K69_17915.
  2,4-Diketo-3-deoxy-L-fuconate <=> (S)-Lactate. 2,4-Diketo-3-deoxy-L-fuconate + H2O <=> (S)-Lactate + Pyruvate (R10691, EC 3.7.1.26). Catalysed by 2,4-didehydro-3-deoxy-L-rhamnonate hydrolase: B6K69_00050.
  Deoxycytidine <=> Deoxyuridine. Deoxycytidine + H2O <=> Deoxyuridine + Ammonia (R02485, EC 3.5.4.5). Catalysed by cytidine deaminase: B6K69_14845.
  Deoxyuridine <=> dUMP. ATP + Deoxyuridine <=> ADP + dUMP (R02099, EC 2.7.1.21). Catalysed by thymidine kinase: B6K69_14890.
  Deoxyuridine <=> dUMP. dUMP + H2O <=> Deoxyuridine + Orthophosphate (R02102, EC 3.1.3.5, 3.1.3.89). Catalysed by 5'/3'-nucleotidase: B6K69_02830; 5'-nucleotidase: B6K69_10335; 5'-nucleotidase / UDP-sugar diphosphatase: B6K69_07485.
  Deoxyuridine <=> Uracil. Deoxyuridine + Orthophosphate <=> Uracil + 2-Deoxy-D-ribose 1-phosphate (R02484, EC 2.4.2.4, 2.4.2.1). Catalysed by thymidine phosphorylase: B6K69_14850; purine-nucleoside phosphorylase: B6K69_06965; purine-nucleoside phosphorylase: B6K69_07545.
  (R)-Lactaldehyde <=> Methylglyoxal. (R)-Lactaldehyde + NAD+ <=> Methylglyoxal + NADH + H+ (R02527, EC 1.1.1.79). Catalysed by glyoxylate/hydroxypyruvate reductase: B6K69_06980.
  (R)-S-Lactoylglutathione <=> Methylglyoxal. (R)-S-Lactoylglutathione <=> Glutathione + Methylglyoxal (R02530, EC 4.4.1.5). Catalysed by lactoylglutathione lyase: B6K69_12865, B6K69_17050.
  beta-D-Fructose 6-phosphate <=> alpha-D-Glucose 6-phosphate. alpha-D-Glucose 6-phosphate <=> beta-D-Fructose 6-phosphate (R02740, EC 5.3.1.9). Catalysed by glucose-6-phosphate isomerase: B6K69_02535.
  2-Deoxy-D-ribose 1-phosphate <=> 2-Deoxy-D-ribose 5-phosphate (R02749, EC 5.4.2.7). Catalysed by phosphopentomutase: B6K69_14855.
  2-Deoxy-D-ribose 5-phosphate <=> D-Glyceraldehyde 3-phosphate. 2-Deoxy-D-ribose 5-phosphate <=> D-Glyceraldehyde 3-phosphate + Acetaldehyde (R01066, EC 4.1.2.4). Catalysed by deoxyribose-phosphate aldolase: B6K69_13230.
  2-Deoxy-D-ribose 5-phosphate <=> Deoxyribose. 2-Deoxy-D-ribose 5-phosphate + ADP <=> Deoxyribose + ATP (R02750, EC 2.7.1.15). Catalysed by ribokinase: B6K69_00315.
  3-Oxoacyl-[acyl-carrier protein] <=> (3R)-3-Hydroxyacyl-[acyl-carrier protein]. (3R)-3-Hydroxyacyl-[acyl-carrier protein] + NADP+ <=> 3-Oxoacyl-[acyl-carrier protein] + NADPH + H+ (R02767, EC 1.1.1.100). Catalysed by 3-oxoacyl-[acyl-carrier protein] reductase: B6K69_00560, B6K69_01760, B6K69_05235, B6K69_08385.
  (3R)-3-Hydroxyacyl-[acyl-carrier protein] <=> trans-2,3-Dehydroacyl-[acyl-carrier protein]. (3R)-3-Hydroxyacyl-[acyl-carrier protein] <=> trans-2,3-Dehydroacyl-[acyl-carrier protein] + H2O (R10208, EC 4.2.1.59). Catalysed by 3-hydroxyacyl-[acyl-carrier protein] dehydratase / trans-2-decenoyl-[acyl-carrier protein] isomerase: B6K69_06120; 3-hydroxyacyl-[acyl-carrier-protein] dehydratase: B6K69_03105.
  UDP-N-acetylmuramoyl-L-alanine <=> UDP-N-acetylmuramoyl-L-alanyl-D-glutamate. ATP + UDP-N-acetylmuramoyl-L-alanine + D-Glutamate <=> ADP + Orthophosphate + UDP-N-acetylmuramoyl-L-alanyl-D-glutamate (R02783, EC 6.3.2.9). Catalysed by UDP-N-acetylmuramoylalanine--D-glutamate ligase: B6K69_04025.
  UDP-N-acetylmuramoyl-L-alanyl-gamma-D-glutamyl-L-lysine <=> UDPMurNAc(oyl-L-Ala-D-gamma-Glu-L-Lys-D-Ala-D-Ala). ATP + UDP-N-acetylmuramoyl-L-alanyl-gamma-D-glutamyl-L-lysine + D-Alanyl-D-alanine <=> ADP + Orthophosphate + UDPMurNAc(oyl-L-Ala-D-gamma-Glu-L-Lys-D-Ala-D-Ala) (R04573, EC 6.3.2.10). Catalysed by UDP-N-acetylmuramoyl-tripeptide--D-alanyl-D-alanine ligase: B6K69_15645.
  UDPMurNAc(oyl-L-Ala-D-gamma-Glu-L-Lys-D-Ala-D-Ala) <=> MurAc(oyl-L-Ala-D-gamma-Glu-L-Lys-D-Ala-D-Ala)-diphospho-undecaprenol. UDPMurNAc(oyl-L-Ala-D-gamma-Glu-L-Lys-D-Ala-D-Ala) + di-trans,poly-cis-Undecaprenyl phosphate <=> UMP + MurAc(oyl-L-Ala-D-gamma-Glu-L-Lys-D-Ala-D-Ala)-diphospho-undecaprenol (R05629, EC 2.7.8.13). Catalysed by phospho-N-acetylmuramoyl-pentapeptide-transferase: B6K69_15650.
  MurAc(oyl-L-Ala-D-gamma-Glu-L-Lys-D-Ala-D-Ala)-diphospho-undecaprenol <=> Undecaprenyl-diphospho-N-acetylmuramoyl-(N-acetylglucosamine)-L-alanyl-gamma-D-glutamyl-L-lysyl-D-alanyl-D-alanine. MurAc(oyl-L-Ala-D-gamma-Glu-L-Lys-D-Ala-D-Ala)-diphospho-undecaprenol + UDP-N-acetyl-alpha-D-glucosamine <=> Undecaprenyl-diphospho-N-acetylmuramoyl-(N-acetylglucosamine)-L-alanyl-gamma-D-glutamyl-L-lysyl-D-alanyl-D-alanine + UDP (R05662, EC 2.4.1.227). Catalysed by UDP-N-acetylglucosamine--N-acetylmuramyl-(pentapeptide) pyrophosphoryl-undecaprenol N-acetylglucosamine transferase: B6K69_04005.
  XTP <=> Xanthosine 5'-phosphate. XTP + H2O <=> Xanthosine 5'-phosphate + Diphosphate (R02720, EC 3.6.1.66). Catalysed by XTP/dITP diphosphohydrolase: B6K69_10870.
  Pantetheine <=> Pantetheine 4'-phosphate. ATP + Pantetheine <=> ADP + Pantetheine 4'-phosphate (R02971, EC 2.7.1.33). Catalysed by type III pantothenate kinase: B6K69_00525.
  3-Mercaptolactate <=> Mercaptopyruvate. 3-Mercaptolactate + NAD+ <=> Mercaptopyruvate + NADH + H+ (R03104, EC 1.1.1.27). Catalysed by L-lactate dehydrogenase: B6K69_04015.
  UDP-N-acetylmuramoyl-L-alanine <=> UDP-N-acetylmuramate. ATP + UDP-N-acetylmuramate + L-Alanine <=> ADP + Orthophosphate + UDP-N-acetylmuramoyl-L-alanine (R03193, EC 6.3.2.8). Catalysed by UDP-N-acetylmuramate--alanine ligase: B6K69_04000.
  4-Trimethylammoniobutanal <=> 4-Trimethylammoniobutanoate. 4-Trimethylammoniobutanal + NAD+ + H2O <=> 4-Trimethylammoniobutanoate + NADH + H+ (R03283, EC 1.2.1.3). Catalysed by aldehyde dehydrogenase (NAD+): B6K69_00150, B6K69_09005, B6K69_13225, B6K69_16785.
  2-Carboxy-2,5-dihydro-5-oxofuran-2-acetate <=> 2-Oxo-2,3-dihydrofuran-5-acetate. 2-Carboxy-2,5-dihydro-5-oxofuran-2-acetate <=> 2-Oxo-2,3-dihydrofuran-5-acetate + CO2 (R03470, EC 4.1.1.44). Catalysed by 4-carboxymuconolactone decarboxylase: B6K69_00485, B6K69_13935.
  2',3'-Cyclic AMP <=> 3'-AMP. 2',3'-Cyclic AMP + H2O <=> 3'-AMP (R03537, EC 3.1.4.16). Catalysed by 2',3'-cyclic-nucleotide 2'-phosphodiesterase / 3'-nucleotidase: B6K69_08315; 2',3'-cyclic-nucleotide 2'-phosphodiesterase: B6K69_14350.
  3'-AMP <=> Adenosine. 3'-AMP + H2O <=> Adenosine + Orthophosphate (R01562, EC 3.1.3.6). Catalysed by 2',3'-cyclic-nucleotide 2'-phosphodiesterase / 3'-nucleotidase: B6K69_08315; 5'/3'-nucleotidase: B6K69_02830.
  2',3'-Cyclic UMP <=> 3'-UMP. 2',3'-Cyclic UMP + H2O <=> 3'-UMP (R03538, EC 3.1.4.16). Catalysed by 2',3'-cyclic-nucleotide 2'-phosphodiesterase / 3'-nucleotidase: B6K69_08315; 2',3'-cyclic-nucleotide 2'-phosphodiesterase: B6K69_14350.
  3'-UMP <=> Uridine. 3'-UMP + H2O <=> Uridine + Orthophosphate (R01877, EC 3.1.3.6). Catalysed by 2',3'-cyclic-nucleotide 2'-phosphodiesterase / 3'-nucleotidase: B6K69_08315; 5'/3'-nucleotidase: B6K69_02830.
  Carbamate <=> Carbamoyl phosphate. ATP + Carbamate <=> ADP + Carbamoyl phosphate (R01395, EC 6.3.5.5). Catalysed by carbamoyl-phosphate synthase large subunit: B6K69_14905; carbamoyl-phosphate synthase small subunit: B6K69_16820.
  D-Allose 6-phosphate <=> D-Allulose 6-phosphate (R09030, EC 5.3.1.6). Catalysed by ribose 5-phosphate isomerase B: B6K69_07285.
  L-Selenocysteine <=> L-Alanine + Hydrogen selenide. L-Selenocysteine + Reduced acceptor <=> Hydrogen selenide + L-Alanine + Acceptor (R03599, EC 4.4.1.16). Catalysed by cysteine desulfurase / selenocysteine lyase: B6K69_02565, B6K69_13400.
  Hydrogen selenide <=> Selenophosphoric acid. ATP + Hydrogen selenide + H2O <=> AMP + Selenophosphoric acid + Orthophosphate (R03595, EC 2.7.9.3). Catalysed by selenide, water dikinase: B6K69_13175.
  Phylloquinone <=> Phylloquinol. Phylloquinone + NADH + H+ <=> Phylloquinol + NAD+ (R03816, EC 1.6.5.2). Catalysed by NAD(P)H dehydrogenase (quinone): B6K69_06390; NAD(P)H dehydrogenase (quinone): B6K69_14980.
  Glutaminyl-tRNA <=> L-Glutamyl-tRNA(Gln). Glutaminyl-tRNA + L-Glutamate + Orthophosphate + ADP <=> L-Glutamyl-tRNA(Gln) + L-Glutamine + ATP + H2O (R03905, EC 6.3.5.7). Catalysed by aspartyl-tRNA(Asn)/glutamyl-tRNA(Gln) amidotransferase subunit A: gatA (B6K69_05890), B6K69_11440; aspartyl-tRNA(Asn)/glutamyl-tRNA(Gln) amidotransferase subunit B: gatB (B6K69_03875); aspartyl-tRNA(Asn)/glutamyl-tRNA(Gln) amidotransferase subunit C: B6K69_05895.
  2',3'-Cyclic CMP <=> 3'-CMP. 2',3'-Cyclic CMP + H2O <=> 3'-CMP (R03929, EC 3.1.4.16). Catalysed by 2',3'-cyclic-nucleotide 2'-phosphodiesterase / 3'-nucleotidase: B6K69_08315; 2',3'-cyclic-nucleotide 2'-phosphodiesterase: B6K69_14350.
  3'-CMP <=> Cytidine. 3'-CMP + H2O <=> Cytidine + Orthophosphate (R02370, EC 3.1.3.6). Catalysed by 2',3'-cyclic-nucleotide 2'-phosphodiesterase / 3'-nucleotidase: B6K69_08315; 5'/3'-nucleotidase: B6K69_02830.
  3-Hydroxyisovaleryl-CoA <=> 3-Methylcrotonyl-CoA. 3-Hydroxyisovaleryl-CoA <=> 3-Methylcrotonyl-CoA + H2O (R04137, EC 4.2.1.17). Catalysed by 3-hydroxyacyl-CoA dehydrogenase / enoyl-CoA hydratase / 3-hydroxybutyryl-CoA epimerase: B6K69_06785.
  (2S,3S)-3-Hydroxy-2-methylbutanoyl-CoA <=> 2-Methylacetoacetyl-CoA. (2S,3S)-3-Hydroxy-2-methylbutanoyl-CoA + NAD+ <=> 2-Methylacetoacetyl-CoA + NADH + H+ (R04203, EC 1.1.1.35). Catalysed by 3-hydroxyacyl-CoA dehydrogenase / enoyl-CoA hydratase / 3-hydroxybutyryl-CoA epimerase: B6K69_06785.
  (2S,3S)-3-Hydroxy-2-methylbutanoyl-CoA <=> 2-Methylbut-2-enoyl-CoA. (2S,3S)-3-Hydroxy-2-methylbutanoyl-CoA <=> 2-Methylbut-2-enoyl-CoA + H2O (R04204, EC 4.2.1.17). Catalysed by 3-hydroxyacyl-CoA dehydrogenase / enoyl-CoA hydratase / 3-hydroxybutyryl-CoA epimerase: B6K69_06785.
  2-Methylbut-2-enoyl-CoA <=> (S)-2-Methylbutanoyl-CoA. (S)-2-Methylbutanoyl-CoA + Acceptor <=> 2-Methylbut-2-enoyl-CoA + Reduced acceptor (R03172, EC 1.3.8.7). Catalysed by acyl-CoA dehydrogenase: B6K69_06585.
  trans-3-Hydroxy-L-proline <=> 1-Pyrroline-2-carboxylate. trans-3-Hydroxy-L-proline <=> 1-Pyrroline-2-carboxylate + H2O (R04374, EC 4.2.1.77). Catalysed by trans-L-3-hydroxyproline dehydratase: B6K69_11130.
  Phenylpropanoate <=> cis-3-(Carboxy-ethyl)-3,5-cyclo-hexadiene-1,2-diol. Phenylpropanoate + Oxygen + NADH + H+ <=> cis-3-(Carboxy-ethyl)-3,5-cyclo-hexadiene-1,2-diol + NAD+ (R06782, EC 1.14.12.19). Catalysed by 3-phenylpropionate/trans-cinnamate dioxygenase ferredoxin reductase component: B6K69_08585.
  5-Hydroxyindoleacetaldehyde <=> 5-Hydroxyindoleacetate. 5-Hydroxyindoleacetaldehyde + NAD+ + H2O <=> 5-Hydroxyindoleacetate + H+ + NADH (R04903, EC 1.2.1.3). Catalysed by aldehyde dehydrogenase (NAD+): B6K69_00150, B6K69_09005, B6K69_13225, B6K69_16785.
  5-Hydroxykynurenamine <=> 5-Hydroxykynurenine. 5-Hydroxykynurenamine + CO2 <=> 5-Hydroxykynurenine (R04909, EC 4.1.1.28). Catalysed by aromatic-L-amino-acid/L-tryptophan decarboxylase: B6K69_02480.
  Se-Methyl-L-selenocysteine <=> Methaneselenol. Se-Methyl-L-selenocysteine + H2O <=> Pyruvate + Ammonia + Methaneselenol (R09366, EC 4.4.1.1). Catalysed by cystathionine gamma-lyase: B6K69_00160.
  L-Selenocystathionine <=> Selenohomocysteine. L-Selenocystathionine + H2O <=> Selenohomocysteine + Ammonia + Pyruvate (R04941, EC 4.4.1.13). Catalysed by cysteine-S-conjugate beta-lyase: B6K69_12595.
  Selenohomocysteine <=> L-Selenomethionine. Selenohomocysteine + 5-Methyltetrahydropteroyltri-L-glutamate <=> L-Selenomethionine + Tetrahydropteroyltri-L-glutamate (R09365, EC 2.1.1.13). Catalysed by 5-methyltetrahydrofolate--homocysteine methyltransferase: B6K69_01325, B6K69_16330.
  L-Selenomethionine <=> Methaneselenol. L-Selenomethionine + H2O <=> Methaneselenol + Ammonia + 2-Oxobutanoate (R04770, EC 4.4.1.1). Catalysed by cystathionine gamma-lyase: B6K69_00160.
  L-Selenomethionine <=> Selenomethionyl-tRNA(Met). ATP + L-Selenomethionine + tRNA(Met) <=> AMP + Diphosphate + Selenomethionyl-tRNA(Met) (R04773, EC 6.1.1.10). Catalysed by methionyl-tRNA synthetase: B6K69_15035.
  2',3'-Cyclic GMP <=> Guanosine 3'-phosphate. 2',3'-Cyclic GMP + H2O <=> Guanosine 3'-phosphate (R05135, EC 3.1.4.16). Catalysed by 2',3'-cyclic-nucleotide 2'-phosphodiesterase / 3'-nucleotidase: B6K69_08315; 2',3'-cyclic-nucleotide 2'-phosphodiesterase: B6K69_14350.
  Guanosine 3'-phosphate <=> Guanosine. Guanosine 3'-phosphate + H2O <=> Guanosine + Orthophosphate (R02148, EC 3.1.3.6). Catalysed by 2',3'-cyclic-nucleotide 2'-phosphodiesterase / 3'-nucleotidase: B6K69_08315; 5'/3'-nucleotidase: B6K69_02830.
  trans-3-Chloroacrylic acid <=> trans-3-Chloroallyl aldehyde. trans-3-Chloroallyl aldehyde + H2O <=> trans-3-Chloroacrylic acid + 2 H+ (R05237, EC 1.2.1.3). Catalysed by aldehyde dehydrogenase (NAD+): B6K69_00150, B6K69_09005, B6K69_13225, B6K69_16785.
  trans-3-Chloroallyl aldehyde <=> trans-3-Chloro-2-propene-1-ol. trans-3-Chloro-2-propene-1-ol + NAD+ <=> trans-3-Chloroallyl aldehyde + NADH + H+ (R05233, EC 1.1.1.1). Catalysed by S-(hydroxymethyl)glutathione dehydrogenase / alcohol dehydrogenase: B6K69_11315; alcohol dehydrogenase, propanol-preferring: B6K69_16350.
  cis-3-Chloroacrylic acid <=> cis-3-Chloroallyl aldehyde. cis-3-Chloroallyl aldehyde + H2O <=> cis-3-Chloroacrylic acid + 2 H+ (R05238, EC 1.2.1.3). Catalysed by aldehyde dehydrogenase (NAD+): B6K69_00150, B6K69_09005, B6K69_13225, B6K69_16785.
  cis-3-Chloroallyl aldehyde <=> cis-3-Chloro-2-propene-1-ol. cis-3-Chloro-2-propene-1-ol + NAD+ <=> cis-3-Chloroallyl aldehyde + NADH + H+ (R05234, EC 1.1.1.1). Catalysed by S-(hydroxymethyl)glutathione dehydrogenase / alcohol dehydrogenase: B6K69_11315; alcohol dehydrogenase, propanol-preferring: B6K69_16350.
  Chloroacetic acid <=> Chloroacetaldehyde. Chloroacetaldehyde + NAD+ + H2O <=> Chloroacetic acid + NADH + H+ (R05286, EC 1.2.1.3). Catalysed by aldehyde dehydrogenase (NAD+): B6K69_00150, B6K69_09005, B6K69_13225, B6K69_16785.
  Cobalt-precorrin 3 <=> Cobalt-precorrin 4. Cobalt-precorrin 3 + S-Adenosyl-L-methionine <=> Cobalt-precorrin 4 + S-Adenosyl-L-homocysteine (R05809, EC 2.1.1.131). Catalysed by precorrin-3B C17-methyltransferase / cobalt-factor III methyltransferase: B6K69_04425.
  L-Allothreonine <=> Glycine. L-Allothreonine <=> Glycine + Acetaldehyde (R06171, EC 4.1.2.48). Catalysed by threonine aldolase: B6K69_14585.
  Chlorophyll b <=> Chlorophyllide b. Chlorophyllide b + Phytyl diphosphate <=> Chlorophyll b + Diphosphate (R09067, EC 2.5.1.62). Catalysed by chlorophyll/bacteriochlorophyll a synthase: B6K69_03450.
  1D-chiro-Inositol <=> 1-Keto-D-chiro-inositol. 1D-chiro-Inositol + NAD+ <=> 1-Keto-D-chiro-inositol + NADH + H+ (R09951, EC 1.1.1.369). Catalysed by myo-inositol 2-dehydrogenase / D-chiro-inositol 1-dehydrogenase: B6K69_13110.
  Linamarin <=> Acetone cyanohydrin. Linamarin + H2O <=> Acetone cyanohydrin + beta-D-Glucose (R10040, EC 3.2.1.21). Catalysed by beta-glucosidase: B6K69_02430.
  2-Dehydro-3-deoxy-L-fuconate <=> 2,4-Diketo-3-deoxy-L-fuconate. 2-Dehydro-3-deoxy-L-fuconate + NAD+ <=> 2,4-Diketo-3-deoxy-L-fuconate + NADH + H+ (R10690, EC 1.1.1.434). Catalysed by 2-dehydro-3-deoxy-L-fuconate 4-dehydrogenase: B6K69_14445.
  (S)-2-Aminobutanoate <=> 2-Oxobutanoate. (S)-2-Aminobutanoate + 2-Oxoglutarate <=> 2-Oxobutanoate + L-Glutamate (R10991, EC 2.6.1.42). Catalysed by branched-chain amino acid aminotransferase: B6K69_11880.
  (S)-2-Aminobutanoate <=> gamma-L-Glutamyl-L-2-aminobutyrate. ATP + L-Glutamate + (S)-2-Aminobutanoate <=> ADP + Orthophosphate + gamma-L-Glutamyl-L-2-aminobutyrate (R10993, EC 6.3.2.2). Catalysed by glutamate---cysteine ligase: B6K69_14065.
  gamma-L-Glutamyl-L-2-aminobutyrate <=> Ophthalmate. ATP + gamma-L-Glutamyl-L-2-aminobutyrate + Glycine <=> ADP + Orthophosphate + Ophthalmate (R10994, EC 6.3.2.3). Catalysed by glutathione synthase: B6K69_06680.
  H. pylori KDO2-lipid IVA <=> Stearoyl-KDO2-lipid IVA. Octadecanoyl-[acyl-carrier protein] + H. pylori KDO2-lipid IVA <=> Stearoyl-KDO2-lipid IVA + Acyl-carrier protein (R12193, EC 2.3.1.-). Catalysed by Kdo2-lipid IVA lauroyltransferase/acyltransferase: B6K69_00950.
  Acyl-[acyl-carrier protein] <=> Acyl phosphate. Acyl-[acyl-carrier protein] + Orthophosphate <=> Acyl phosphate + Acyl-carrier protein (R12240, EC 2.3.1.274). Catalysed by phosphate acyltransferase: B6K69_01295.
  Daidzin <=> Daidzein. Daidzin + H2O <=> Daidzein + beta-D-Glucose (R13051, EC 3.2.1.21). Catalysed by beta-glucosidase: B6K69_02430.
  Acyl-[acyl-carrier protein] + Malonyl-[acyl-carrier protein] <=> 3-Oxoacyl-[acyl-carrier protein] + CO2 + Acyl-carrier protein (R02768, EC 2.3.1.179, 2.3.1.41). Catalysed by 3-oxoacyl-[acyl-carrier-protein] synthase I: B6K69_06125; 3-oxoacyl-[acyl-carrier-protein] synthase II: B6K69_00970.
  Magnesium protoporphyrin monomethyl ester + S-Adenosyl-L-methionine + H2O <=> 13(1)-Hydroxy-magnesium-protoporphyrin IX 13-monomethyl ester + 5'-Deoxyadenosine + L-Methionine (R06268, EC 1.21.98.3). Catalysed by anaerobic magnesium-protoporphyrin IX monomethyl ester cyclase: B6K69_03460.
  13(1)-Hydroxy-magnesium-protoporphyrin IX 13-monomethyl ester + S-Adenosyl-L-methionine <=> 13(1)-Oxo-magnesium-protoporphyrin IX 13-monomethyl ester + 5'-Deoxyadenosine + L-Methionine (R06269, EC 1.21.98.3). Catalysed by anaerobic magnesium-protoporphyrin IX monomethyl ester cyclase: B6K69_03460.
  13(1)-Oxo-magnesium-protoporphyrin IX 13-monomethyl ester + S-Adenosyl-L-methionine <=> Divinylprotochlorophyllide + 5'-Deoxyadenosine + L-Methionine (R06270, EC 1.21.98.3). Catalysed by anaerobic magnesium-protoporphyrin IX monomethyl ester cyclase: B6K69_03460.

Other genes on the map:
  B6K69_08245: cytochrome-c oxidase, cbb3-type subunit I [K00404; EC 7.1.1.9]
  B6K69_08240: cytochrome-c oxidase, cbb3-type subunit II [K00405]
  B6K69_08230: cytochrome-c oxidase, cbb3-type subunit III [K00406]
  B6K69_08235: cbb3-type cytochrome C oxidase subunit 3 [K00407]
  B6K69_09890: ubiquinol-cytochrome c reductase iron-sulfur subunit [K00411; EC 7.1.1.8]
  B6K69_09885: cytochrome b [K00412]
  B6K69_09880: cytochrome c1 [K00413]
  B6K69_13805: F0F1 ATP synthase subunit A [K02108]
  B6K69_13815: ATP F0F1 synthase subunit B' [K02109]
  B6K69_13820: ATP F0F1 synthase subunit B [K02109]
  B6K69_13810: F0F1 ATP synthase subunit C [K02110]
  B6K69_14540: F0F1 ATP synthase subunit alpha [K02111; EC 7.1.2.2, 7.2.2.1]
  B6K69_14555: F0F1 ATP synthase subunit beta [K02112; EC 7.1.2.2, 7.2.2.1]
  B6K69_14535: F0F1 ATP synthase subunit delta [K02113]
  B6K69_14560: ATP synthase F1 subunit epsilon [K02114]
  B6K69_14545: F0F1 ATP synthase subunit gamma [K02115]
  B6K69_05370: cytochrome c oxidase assembly protein [K02258]
  B6K69_16840: cytochrome c oxidase subunit I [K02274; EC 7.1.1.9]
  B6K69_05385: cytochrome c oxidase subunit II [K02275; EC 7.1.1.9]
  B6K69_05365: cytochrome c oxidase subunit 3 [K02276; EC 7.1.1.9]
  B6K69_00310: ribose ABC transporter [K02431; EC 5.1.3.29]
  B6K69_15635: cell division protein FtsI [K03587; EC 3.4.16.4]
  B6K69_11855: monofunctional biosynthetic peptidoglycan transglycosylase [K03814; EC 2.4.99.28]
  B6K69_02725: penicillin-binding protein [K05366; EC 2.4.99.28, 3.4.16.4]
  B6K69_08405: penicillin-binding protein 2 [K05515; EC 3.4.16.4]
  B6K69_08200: hypothetical protein [K07258; EC 3.4.16.4]
  B6K69_16910: D-alanyl-D-alanine carboxypeptidase [K07258; EC 3.4.16.4]
  B6K69_07155: D-alanyl-D-alanine carboxypeptidase/D-alanyl-D-alanine-endopeptidase [K07259; EC 3.4.16.4, 3.4.21.-]
  B6K69_03545: hypothetical protein [K08738]
  B6K69_08295: cytochrome c family protein [K08738]
  B6K69_09415: cytochrome C [K08738]
  B6K69_16845: cytochrome C [K08738]
  B6K69_15295: hypothetical protein [K21162]
  B6K69_04800: hypothetical protein [K24843]
  B6K69_17515: ceramide glucosyltransferase [K29114; EC 2.4.1.-]

Name of this pathway: Metabolic pathways - Pseudogemmobacter blasticus
KEGG pathway rbl01100

Modules complete in this genome:
  Valine/isoleucine biosynthesis, pyruvate => valine / 2-oxobutanoate => isoleucine (M00019)
  Serine biosynthesis, glycerate-3P => serine (M00020)
  Cysteine biosynthesis, serine => cysteine (M00021)
  Shikimate pathway, phosphoenolpyruvate + erythrose-4P => chorismate (M00022)
  Tryptophan biosynthesis, chorismate => tryptophan (M00023)
  C10-C20 isoprenoid biosynthesis, bacteria (M00364)
  Ornithine biosynthesis, glutamate => ornithine (M00028)
  Pyrimidine degradation, uracil => beta-alanine, thymine => 3-aminoisobutanoate (M00046)
  De novo purine biosynthesis, PRPP + glutamine => IMP (M00048)
  Adenine ribonucleotide biosynthesis, IMP => ADP,ATP (M00049)
  Guanine ribonucleotide biosynthesis, IMP => GDP,GTP (M00050)
  Pyrimidine ribonucleotide biosynthesis, UMP => UDP/UTP,CDP/CTP (M00052)
  Cytochrome c oxidase, cbb3-type (M00156)
  Polyamine biosynthesis, arginine => ornithine => putrescine (M00134)
  beta-Oxidation, acyl-CoA synthesis (M00086)
  C1-unit interconversion, prokaryotes (M00140)
  NADH:quinone oxidoreductase, prokaryotes (M00144)
  Succinate dehydrogenase, prokaryotes (M00149)
  Citrate cycle, first carbon oxidation, oxaloacetate => 2-oxoglutarate (M00010)
  Citrate cycle, second carbon oxidation, 2-oxoglutarate => oxaloacetate (M00011)
  Glycolysis, core module involving three-carbon compounds (M00002)
  Gluconeogenesis, oxaloacetate => fructose-6P (M00003)
  PRPP biosynthesis, ribose-5P => PRPP (M00005)
  Glycolysis (Embden-Meyerhof pathway), glucose => pyruvate (M00001)
  Glutathione biosynthesis, glutamate => glutathione (M00118)
  Pentose phosphate pathway, non-oxidative phase, fructose-6P => ribose-5P (M00007)
  Entner-Doudoroff pathway, glucose-6P => glyceraldehyde-3P + pyruvate (M00008)
  Citrate cycle (TCA cycle, Krebs cycle) (M00009)
  Proline biosynthesis, glutamate => proline (M00015)
  Lysine biosynthesis, succinyl-DAP pathway, aspartate => lysine (M00016)
  Coenzyme A biosynthesis, pantothenate => CoA (M00120)
  Ethylmalonyl pathway (M00373)
  Cobalamin biosynthesis, cobyrinate a,c-diamide => cobalamin (M00122)
  C5 isoprenoid biosynthesis, non-mevalonate pathway (M00096)
  Lycopene biosynthesis, geranylgeranyl-PP => lycopene (M00097)
  Propanoyl-CoA metabolism, propanoyl-CoA => succinyl-CoA (M00741)
  Cytochrome bc1 complex respiratory unit (M00151)
  Cytochrome c oxidase, prokaryotes (M00155)
  UDP-Glc biosynthesis, Glc => UDP-Glc (M00549)
  Galactonate degradation, De Ley-Doudoroff pathway, galactonate => glycerate-3P (M00552)
  Betaine biosynthesis, choline => betaine (M00555)
  Glycine cleavage system (M00621)
  Isoleucine biosynthesis, threonine => 2-oxobutanoate => isoleucine (M00570)
  F-type ATPase, prokaryotes and chloroplasts (M00157)
  Leucine biosynthesis, 2-oxoisovalerate => 2-oxoisocaproate (M00432)
  Fatty acid biosynthesis, initiation (M00082)
  Fatty acid biosynthesis, elongation (M00083)
  Pyruvate oxidation, pyruvate => acetyl-CoA (M00307)
  Phosphatidylcholine (PC) biosynthesis, PE => PC (M00091)
  Phosphatidylethanolamine (PE) biosynthesis, PA => PS => PE (M00093)
  Reductive pentose phosphate cycle (Calvin cycle) (M00165)
  CAM (Crassulacean acid metabolism), light (M00169)
  Nitrogen fixation, nitrogen => ammonia (M00175)
  Arginine biosynthesis, ornithine => arginine (M00844)
  dTDP-L-Rha biosynthesis, Glc-1P => dTDP-L-Rha (M00793)
  Glycogen biosynthesis, glucose-1P => glycogen/starch (M00854)
  Lipoic acid biosynthesis, plants and bacteria, octanoyl-ACP => dihydrolipoyl-E2/H (M00881)
  Molybdenum cofactor biosynthesis, GTP => molybdenum cofactor (M00880)
  Proline degradation, proline => glutamate (M00970)
  Guanine ribonucleotide degradation, GMP => Urate (M00959)
  UDP-GlcNAc biosynthesis, prokaryotes, Fru-6P => UDP-GlcNAc (M00909)
  Adenine ribonucleotide degradation, AMP => Urate (M00958)
  UDP-MurNAc biosynthesis, Fru-6P => UDP-MurNAc (M00995)
  Spirilloxanthin biosynthesis, bacteria, lycopene => spirilloxanthin (M01039)
  UDP-GlcA/GalA biosynthesis, UDP-Glc => UDP-GlcA => UDP-GalA (M00999)
  GDP-Man biosynthesis, Fru-6P => GDP-Man (M01000)

Related pathways:
  Glycolysis / Gluconeogenesis; Citrate cycle (TCA cycle); Pentose phosphate pathway; Pentose and glucuronate interconversions; Fructose and mannose metabolism; Galactose metabolism; Ascorbate and aldarate metabolism; Fatty acid biosynthesis; Fatty acid degradation; Mycolic acid biosynthesis; Secondary bile acid biosynthesis; Ubiquinone and other terpenoid-quinone biosynthesis; Oxidative phosphorylation; Arginine biosynthesis; Purine metabolism; Pyrimidine metabolism; Alanine, aspartate and glutamate metabolism; Glycine, serine and threonine metabolism; Monobactam biosynthesis; Cysteine and methionine metabolism; Valine, leucine and isoleucine degradation; Valine, leucine and isoleucine biosynthesis; Lysine biosynthesis; Lysine degradation; Arginine and proline metabolism; Carbapenem biosynthesis; Histidine metabolism; Tyrosine metabolism; Phenylalanine metabolism; Benzoate degradation; Tryptophan metabolism; Phenylalanine, tyrosine and tryptophan biosynthesis; Novobiocin biosynthesis; Phenazine biosynthesis; beta-Alanine metabolism; Taurine and hypotaurine metabolism; Phosphonate and phosphinate metabolism; Selenocompound metabolism; Cyanoamino acid metabolism; D-Amino acid metabolism; Glutathione metabolism; Starch and sucrose metabolism; Amino sugar and nucleotide sugar metabolism; Streptomycin biosynthesis; Polyketide sugar unit biosynthesis; Acarbose and validamycin biosynthesis; Lipopolysaccharide biosynthesis; O-Antigen nucleotide sugar biosynthesis; Exopolysaccharide biosynthesis; Peptidoglycan biosynthesis; Teichoic acid biosynthesis; Glycerolipid metabolism; Inositol phosphate metabolism; Glycerophospholipid metabolism; Pyruvate metabolism; Chloroalkane and chloroalkene degradation; Naphthalene degradation; Aminobenzoate degradation; Glyoxylate and dicarboxylate metabolism; Propanoate metabolism; Styrene degradation; Butanoate metabolism; C5-Branched dibasic acid metabolism; One carbon pool by folate; Methane metabolism; Carbon fixation by Calvin cycle; Other carbon fixation pathways; Thiamine metabolism; Riboflavin metabolism; Vitamin B6 metabolism; Nicotinate and nicotinamide metabolism; Pantothenate and CoA biosynthesis; Biotin metabolism; Lipoic acid metabolism; Folate biosynthesis; Porphyrin metabolism; Terpenoid backbone biosynthesis; Limonene degradation; Carotenoid biosynthesis; Pinene, camphor and geraniol degradation; Nitrogen metabolism; Sulfur metabolism; Caprolactam degradation; Degradation of flavonoids; Biosynthesis of various plant secondary metabolites
